One subsystem of Path2Models BMID000000140339, a genome-scale metabolic model of Methanohalophilus mahii (strain ATCC 35705 / DSM 5219 / SLP): 3 reactions and 3 genes.
The model assigns no subsystems; reactions are grouped by the KEGG pathway of their KEGG reaction, so a group may be only a fragment of its pathway. Arrows are two-way because the pipeline did not curate directions.

- CoA + acetoacetyl-CoA(4-) <=> 2 acetyl-CoA(4-) in the intracellular. Acetyl-CoA:acetyl-CoA C-acetyltransferase (EC 2.3.1.16, 2.3.1.9), encoded by MMAH_RS00825.
- 2 H(+) + 2 hydrogen peroxide + 2 superoxide + Cinnavalininate <=> 2 3-hydroxyanthranilate + 4 dioxygen in the intracellular. R02670 (EC 1.11.1.21, 1.11.1.6), encoded by katG.
- H(+) + indole-3-acetonitrile + 2 H2O <=> H(+) + NH4(+) + indole-3-acetate in the intracellular. 3-Indoleacetonitrile aminohydrolase (EC 3.5.5.1), encoded by MetaCyc_GHP5_743_MONOMER.

Genes: MMAH_RS00825, katG, MetaCyc_GHP5_743_MONOMER

Subsystem: Tryptophan metabolism